One subsystem of iCZ946 (ecunha1996/model_analysis), a genome-scale metabolic model of an organism or community that the file does not name: 3 reactions (part 2 of 2).

- 7.97456e-08 alpha-Carotene [chloroplast] + 0.12616 L-Alanine [cytoplasm] + 1.59491e-08 Antheraxanthin [thylakoid] + 0.0477002 L-Arabinose [cytoplasm] + 0.00083908 L-Arginine [cytoplasm] + 0.0924716 L-Asparagine [cytoplasm] + 0.0924716 L-Aspartate [cytoplasm] + 0.001185 2'-O-all-cis-5,9,12,15-octadecatetraenoyl-sulfoquinovosyldiacylglycerol (2'-18:4(5,9,12,15)/18:1(11Z)/16:0) [cytoplasm] + 0.00974149 2'-O-all-cis-5,9,12,15-octadecatetraenoyl-sulfoquinovosyldiacylglycerol (2'-18:4(5,9,12,15)/18:1(9Z)/16:0) [cytoplasm] + 0.00974149 2'-O-all-cis-5,9,12,15-octadecatetraenoyl-sulfoquinovosyldiacylglycerol (2'-18:4(5,9,12,15)/18:2(9Z,12Z)/16:0) [cytoplasm] + 0.00974149 2'-O-all-cis-5,9,12,15-octadecatetraenoyl-sulfoquinovosyldiacylglycerol (2'-18:4(5,9,12,15)/18:3(9Z,12Z,15Z)/16:0) [cytoplasm] + 0.00974149 2'-O-all-cis-5,9,12-octadecatrienoyl-sulfoquinovosyldiacylglycerol (2'-18:3(5,9,12)/18:1(11Z)/16:0) [cytoplasm] + 0.00763651 2'-O-all-cis-5,9,12-octadecatrienoyl-sulfoquinovosyldiacylglycerol (2'-18:3(5,9,12)/18:1(9Z)/16:0) [cytoplasm] + 0.00672365 2'-O-all-cis-5,9,12-octadecatrienoyl-sulfoquinovosyldiacylglycerol (2'-18:3(5,9,12)/18:2(9Z,12Z)/16:0) [cytoplasm] + 0.00642154 2'-O-all-cis-5,9,12-octadecatrienoyl-sulfoquinovosyldiacylglycerol (2'-18:3(5,9,12)/18:3(9Z,12Z,15Z)/16:0) [cytoplasm] + 38.78 ATP [cytoplasm] + 2.23288e-07 beta-Carotene [thylakoid] + 0.0201673 Chlorophyll a [thylakoid] + 0.00882501 Chlorophyll b [thylakoid] + 0.104206 CTP [cytoplasm] + 0.005 L-Cysteine [cytoplasm] + 0.00217969 dATP [cytoplasm] + 0.00387501 dCTP [cytoplasm] + 0.00532454 Digalactosyldiacylglycerol (1-(9Z)-octadecenoyl,2-hexadecanoyl, 18:1(9Z)/16:0) [chloroplast] + 0.00331352 Digalactosyldiacylglycerol (1-(9Z)-octadecenoyl,2-(7Z)-hexadecenoyl, 18:1(9Z)/16:1(7Z)) [chloroplast] + 0.00331352 Digalactosyldiacylglycerol (1-(9Z)-octadecenoyl,2-(9Z)-hexadecenoyl, 18:1(9Z)/16:1(9Z)) [chloroplast] + 0.00542181 Digalactosyldiacylglycerol (1-(9Z)-octadecenoyl,2-(7Z,10Z)-hexadecadienoyl, 18:1(9Z)/16:2(7Z,10Z)) [chloroplast] + 0.00302144 Digalactosyldiacylglycerol (1-(9Z)-octadecenoyl,2-(4Z,7Z,10Z)-hexadecatrienoyl, 18:1(9Z)/16:3(4Z,7Z,10Z)) [chloroplast] + 0.00302144 Digalactosyldiacylglycerol (1-(9Z)-octadecenoyl,2-(7Z,10Z,13Z)-hexadecatrienoyl, 18:1(9Z)/16:3(7Z,10Z,13Z)) [chloroplast] + 0.00508633 Digalactosyldiacylglycerol (1-(9Z,12Z)-octadecadienoyl,2-hexadecanoyl, 18:2(9Z,12Z)/16:0) [chloroplast] + 0.00307531 Digalactosyldiacylglycerol (1-(9Z,12Z)-octadecadienoyl,2-(7Z)-hexadecenoyl, 18:2(9Z,12Z)/16:1(7Z)) [chloroplast] + 0.00307531 Digalactosyldiacylglycerol (1-(9Z,12Z)-octadecadienoyl,2-(9Z)-hexadecenoyl, 18:2(9Z,12Z)/16:1(9Z)) [chloroplast] + 0.0051836 Digalactosyldiacylglycerol (1-(9Z,12Z)-octadecadienoyl,2-(7Z,10Z)-hexadecadienoyl, 18:2(9Z,12Z)/16:2(7Z,10Z)) [chloroplast] + 0.00278323 Digalactosyldiacylglycerol (1-(9Z,12Z)-octadecadienoyl,2-(4Z,7Z,10Z)-hexadecatrienoyl, 18:2(9Z,12Z)/16:3(4Z,7Z,10Z)) [chloroplast] + 0.00278323 Digalactosyldiacylglycerol (1-(9Z,12Z)-octadecadienoyl,2-(7Z,10Z,13Z)-hexadecatrienoyl, 18:2(9Z,12Z)/16:3(7Z,10Z,13Z)) [chloroplast] + 0.00379423 Digalactosyldiacylglycerol (1-(9Z,12Z,15Z)-octadecatrienoyl,2-hexadecanoyl, 18:3(9Z,12Z,15Z)/16:0) [chloroplast] + 0.00698672 Digalactosyldiacylglycerol (1-(9Z,12Z,15Z)-octadecatrienoyl,2-(7Z,10Z)-hexadecadienoyl, 18:3(9Z,12Z,15Z)/16:2(7Z,10Z)) [chloroplast] + 0.00458635 Digalactosyldiacylglycerol (1-(9Z,12Z,15Z)-octadecatrienoyl,2-(4Z,7Z,10Z)-hexadecatrienoyl, 18:3(9Z,12Z,15Z)/16:3(4Z,7Z,10Z)) [chloroplast] + 0.00458635 Digalactosyldiacylglycerol (1-(9Z,12Z,15Z)-octadecatrienoyl,2-(7Z,10Z,13Z)-hexadecatrienoyl, 18:3(9Z,12Z,15Z)/16:3(7Z,10Z,13Z)) [chloroplast] + 0.00387501 dGTP [cytoplasm] + 0.000201233 diacylglyceryl-N,N,N-trimethylhomoserine (18:1(9Z)/18:2(9Z,12Z)) [cytoplasm] + 0.000403535 diacylglyceryl-N,N,N-trimethylhomoserine (18:1(9Z)/18:3(5Z,9Z,12Z)) [cytoplasm] + 0.000269737 diacylglyceryl-N,N,N-trimethylhomoserine (18:1(9Z)/18:4(5Z,9Z,12Z,15Z)) [cytoplasm] + 7.45306e-05 diacylglyceryl-N,N,N-trimethylhomoserine (18:2(9Z,12Z)/18:1(11Z)) [cytoplasm] + 7.45306e-05 diacylglyceryl-N,N,N-trimethylhomoserine (18:2(9Z,12Z)/18:1(9Z)) [cytoplasm] + 0.00040353 diacylglyceryl-N,N,N-trimethylhomoserine (18:2(9Z,12Z)/18:2(9Z,12Z)) [cytoplasm] + 0.00161842 diacylglyceryl-N,N,N-trimethylhomoserine (18:2(9Z,12Z)/18:3(5Z,9Z,12Z)) [cytoplasm] + 7.5126e-05 diacylglyceryl-N,N,N-trimethylhomoserine (18:2(9Z,12Z)/18:4(5Z,9Z,12Z,15Z)) [cytoplasm] + 0.000336279 diacylglyceryl-N,N,N-trimethylhomoserine (18:3(9Z,12Z,15Z)/18:1(11Z)) [cytoplasm] + 0.000336279 diacylglyceryl-N,N,N-trimethylhomoserine (18:3(9Z,12Z,15Z)/18:1(9Z)) [cytoplasm] + 0.00108183 diacylglyceryl-N,N,N-trimethylhomoserine (18:3(9Z,12Z,15Z)/18:3(5Z,9Z,12Z)) [cytoplasm] + 0.000406767 diacylglyceryl-N,N,N-trimethylhomoserine (18:3(9Z,12Z,15Z)/18:4(5Z,9Z,12Z,15Z)) [cytoplasm] + 0.00217969 dTTP [cytoplasm] + 0.14828 D-Galactose [cytoplasm] + 1.60153 alpha-D-glucose [cytoplasm] + 0.05 L-Glutamine [cytoplasm] + 0.118138 L-Glutamate [cytoplasm] + 0.109042 Glycine [cytoplasm] + 0.104206 GTP [cytoplasm] + 29.89 H2O [cytoplasm] + 0.0186723 L-Histidine [cytoplasm] + 0.0404427 L-Isoleucine [cytoplasm] + 0.0992054 L-Leucine [cytoplasm] + 1.03669e-07 Loroxanthin [thylakoid] + 1.99364e-07 Lutein [thylakoid] + 0.0588631 L-Lysine [cytoplasm] + 0.0313223 D-Mannose [cytoplasm] + 0.0243441 L-Methionine [cytoplasm] + 0.00282844 Monogalactosyldiacylglycerol (1-(9Z)-octadecenoyl,2-hexadecanoyl, 18:1(9Z)/16:0) [chloroplast] + 0.00227148 Monogalactosyldiacylglycerol (1-(9Z)-octadecenoyl,2-(7Z)-hexadecenoyl, 18:1(9Z)/16:1(7Z)) [chloroplast] + 0.00227148 Monogalactosyldiacylglycerol (1-(9Z)-octadecenoyl,2-(9Z)-hexadecenoyl, 18:1(9Z)/16:1(9Z)) [chloroplast] + 0.00406787 Monogalactosyldiacylglycerol (1-(9Z)-octadecenoyl,2-(7Z,10Z)-hexadecadienoyl, 18:1(9Z)/16:2(7Z,10Z)) [chloroplast] + 0.00406787 Monogalactosyldiacylglycerol (1-(9Z)-octadecenoyl,2-(7Z,10Z,13Z)-hexadecatrienoyl, 18:1(9Z)/16:3(7Z,10Z,13Z)) [chloroplast] + 0.00434221 Monogalactosyldiacylglycerol (1-(9Z,12Z)-octadecadienoyl,2-hexadecanoyl, 18:2(9Z,12Z)/16:0) [chloroplast] + 0.00378525 Monogalactosyldiacylglycerol (1-(9Z,12Z)-octadecadienoyl,2-(7Z)-hexadecenoyl, 18:2(9Z,12Z)/16:1(7Z)) [chloroplast] + 0.00378525 Monogalactosyldiacylglycerol (1-(9Z,12Z)-octadecadienoyl,2-(9Z)-hexadecenoyl, 18:2(9Z,12Z)/16:1(9Z)) [chloroplast] + 0.0130651 Monogalactosyldiacylglycerol (1-(9Z,12Z)-octadecadienoyl,2-(7Z,10Z)-hexadecadienoyl, 18:2(9Z,12Z)/16:2(7Z,10Z)) [chloroplast] + 0.00558164 Monogalactosyldiacylglycerol (1-(9Z,12Z)-octadecadienoyl,2-(4Z,7Z,10Z)-hexadecatrienoyl, 18:2(9Z,12Z)/16:3(4Z,7Z,10Z)) [chloroplast] + 0.00558164 Monogalactosyldiacylglycerol (1-(9Z,12Z)-octadecadienoyl,2-(7Z,10Z,13Z)-hexadecatrienoyl, 18:2(9Z,12Z)/16:3(7Z,10Z,13Z)) [chloroplast] + 0.00324254 Monogalactosyldiacylglycerol (1-(9Z,12Z)-octadecadienoyl,2-(4Z,7Z,10Z,13Z)-hexadecatetraenoyl, 18:2(9Z,12Z)/16:4(4Z,7Z,10Z,13Z)) [chloroplast] + 0.00412961 Monogalactosyldiacylglycerol (1-(9Z,12Z,15Z)-octadecatrienoyl,2-hexadecanoyl, 18:3(9Z,12Z,15Z)/16:0) [chloroplast] + 0.0128525 Monogalactosyldiacylglycerol (1-(9Z,12Z,15Z)-octadecatrienoyl,2-(7Z,10Z)-hexadecadienoyl, 18:3(9Z,12Z,15Z)/16:2(7Z,10Z)) [chloroplast] + 0.00536904 Monogalactosyldiacylglycerol (1-(9Z,12Z,15Z)-octadecatrienoyl,2-(4Z,7Z,10Z)-hexadecatrienoyl, 18:3(9Z,12Z,15Z)/16:3(4Z,7Z,10Z)) [chloroplast] + 0.00536904 Monogalactosyldiacylglycerol (1-(9Z,12Z,15Z)-octadecatrienoyl,2-(7Z,10Z,13Z)-hexadecatrienoyl, 18:3(9Z,12Z,15Z)/16:3(7Z,10Z,13Z)) [chloroplast] + 0.0284491 Monogalactosyldiacylglycerol (1-(9Z,12Z,15Z)-octadecatrienoyl,2-(4Z,7Z,10Z,13Z)-hexadecatetraenoyl, 18:3(9Z,12Z,15Z)/16:4(4Z,7Z,10Z,13Z)) [chloroplast] + 8.77202e-08 Neoxanthin [thylakoid] + 0.00191944 1-Phosphatidyl-D-myo-inositol (1-(11Z)-octadecenoyl,2-hexadecanoyl, 18:1(11Z)/16:0) [cytoplasm] + 0.000258387 1-Phosphatidyl-D-myo-inositol (1-(9Z)-octadecenoyl,2-hexadecanoyl, 18:1(9Z)/16:0) [cytoplasm] + 0.0083457 phosphatidylethanolamine (18:0/18:3(5Z,9Z,12Z)) [cytoplasm] + 0.000653357 phosphatidylethanolamine (18:0/18:4(5Z,9Z,12Z,15Z)) [cytoplasm] + 0.00761648 phosphatidylethanolamine (18:1(11Z)/18:3(5Z,9Z,12Z)) [cytoplasm] + 0.000127175 phosphatidylethanolamine (18:1(11Z)/18:4(5Z,9Z,12Z,15Z)) [cytoplasm] + 0.00761648 phosphatidylethanolamine (18:1(9Z)/18:3(5Z,9Z,12Z)) [cytoplasm] + 3.85379e-06 phosphatidylethanolamine (18:1(9Z)/18:4(5Z,9Z,12Z,15Z)) [cytoplasm] + 0.0244184 phosphatidylethanolamine (18:2(9Z,12Z)/18:3(5Z,9Z,12Z)) [cytoplasm] + 0.0130769 Phosphatidylglycerol (1-(11Z)-octadecenoyl,2-hexadecanoyl, 18:1(11Z)/16:0) [chloroplast] + 0.00475924 Phosphatidylglycerol (1-(11Z)-octadecenoyl,2-(3E)-hexadecenoyl, 18:1(11Z)/16:1(3E)) [chloroplast] + 0.0130769 Phosphatidylglycerol (1-(9Z)-octadecenoyl,2-hexadecanoyl, 18:1(9Z)/16:0) [chloroplast] + 0.00475924 Phosphatidylglycerol (1-(9Z)-octadecenoyl,2-(3E)-hexadecenoyl, 18:1(9Z)/16:1(3E)) [chloroplast] + 0.0139328 Phosphatidylglycerol (1-(9Z,12Z)-octadecadienoyl,2-hexadecanoyl, 18:2(9Z,12Z)/16:0) [chloroplast] + 0.00561513 Phosphatidylglycerol (1-(9Z,12Z)-octadecadienoyl,2-(3E)-hexadecenoyl, 18:2(9Z,12Z)/16:1(3E)) [chloroplast] + 0.0122949 Phosphatidylglycerol (1-(9Z,12Z,15Z)-octadecatrienoyl,2-hexadecanoyl, 18:3(9Z,12Z,15Z)/16:0) [chloroplast] + 0.00397714 Phosphatidylglycerol (1-(9Z,12Z,15Z)-octadecatrienoyl,2-(3E)-hexadecenoyl, 18:3(9Z,12Z,15Z)/16:1(3E)) [chloroplast] + 0.043152 L-Phenylalanine [cytoplasm] + 0.0596801 L-Proline [cytoplasm] + 0.0673062 L-Serine [cytoplasm] + 0.00244536 Sulfoquinovosyldiacylglycerol (dihexadecanoyl, n-C16:0) [chloroplast] + 0.00583794 Sulfoquinovosyldiacylglycerol (1-(11Z)-octadecenoyl,2-hexadecanoyl, 18:1(11Z)/16:0) [chloroplast] + 0.00583794 Sulfoquinovosyldiacylglycerol (1-(9Z)-octadecenoyl,2-hexadecanoyl, 18:1(9Z)/16:0) [chloroplast] + 0.00492508 Sulfoquinovosyldiacylglycerol (1-(9Z,12Z)-octadecadienoyl,2-hexadecanoyl, 18:2(9Z,12Z)/16:0) [chloroplast] + 0.00462297 Sulfoquinovosyldiacylglycerol (1-(9Z,12Z,15Z)-octadecatrienoyl,2-hexadecanoyl, 18:3(9Z,12Z,15Z)/16:0) [chloroplast] + 0.103297 starch n=300 repeat units (80 repeat units amylose, 220 repeat units amylopectin, corresponds to maize starch) [chloroplast] + 0.00214061 Triacylglycerol (16:0/18:1(11Z)/16:0) [cytoplasm] + 0.0015328 Triacylglycerol (16:0/18:1(11Z)/18:0) [cytoplasm] + 0.00245778 Triacylglycerol (16:0/18:1(11Z)/18:1(11Z)) [cytoplasm] + 0.00245778 Triacylglycerol (16:0/18:1(11Z)/18:1(9Z)) [cytoplasm] + 0.00520187 Triacylglycerol (16:0/18:1(11Z)/18:3(5Z,9Z,12Z)) [cytoplasm] + 0.0012975 Triacylglycerol (16:0/18:1(11Z)/18:4(5Z,9Z,12Z,15Z)) [cytoplasm] + 0.00214061 Triacylglycerol (16:0/18:1(9Z)/16:0) [cytoplasm] + 0.0015328 Triacylglycerol (16:0/18:1(9Z)/18:0) [cytoplasm] + 0.00245778 Triacylglycerol (16:0/18:1(9Z)/18:1(11Z)) [cytoplasm] + 0.00245778 Triacylglycerol (16:0/18:1(9Z)/18:1(9Z)) [cytoplasm] + 0.00520187 Triacylglycerol (16:0/18:1(9Z)/18:3(5Z,9Z,12Z)) [cytoplasm] + 0.0012975 Triacylglycerol (16:0/18:1(9Z)/18:4(5Z,9Z,12Z,15Z)) [cytoplasm] + 0.0015328 Triacylglycerol (18:0/18:1(9Z)/16:0) [cytoplasm] + 0.000924984 Triacylglycerol (18:0/18:1(9Z)/18:0) [cytoplasm] + 0.00184997 Triacylglycerol (18:0/18:1(9Z)/18:1(11Z)) [cytoplasm] + 0.00184997 Triacylglycerol (18:0/18:1(9Z)/18:1(9Z)) [cytoplasm] + 0.00459406 Triacylglycerol (18:0/18:1(9Z)/18:3(5Z,9Z,12Z)) [cytoplasm] + 0.00125621 Triacylglycerol (18:0/18:1(9Z)/18:4(5Z,9Z,12Z,15Z)) [cytoplasm] + 0.00245778 Triacylglycerol (18:1(11Z)/18:1(11Z)/16:0) [cytoplasm] + 0.00184997 Triacylglycerol (18:1(11Z)/18:1(11Z)/18:0) [cytoplasm] + 0.00277495 Triacylglycerol (18:1(11Z)/18:1(11Z)/18:1(11Z)) [cytoplasm] + 0.00277495 Triacylglycerol (18:1(11Z)/18:1(11Z)/18:1(9Z)) [cytoplasm] + 0.00551905 Triacylglycerol (18:1(11Z)/18:1(11Z)/18:3(5Z,9Z,12Z)) [cytoplasm] + 0.0012591 Triacylglycerol (18:1(11Z)/18:1(11Z)/18:4(5Z,9Z,12Z,15Z)) [cytoplasm] + 0.00245778 Triacylglycerol (18:1(11Z)/18:1(9Z)/16:0) [cytoplasm] + 0.00184997 Triacylglycerol (18:1(11Z)/18:1(9Z)/18:0) [cytoplasm] + 0.00277495 Triacylglycerol (18:1(11Z)/18:1(9Z)/18:1(11Z)) [cytoplasm] + 0.00277495 Triacylglycerol (18:1(11Z)/18:1(9Z)/18:1(9Z)) [cytoplasm] + 0.00551905 Triacylglycerol (18:1(11Z)/18:1(9Z)/18:3(5Z,9Z,12Z)) [cytoplasm] + 0.0012591 Triacylglycerol (18:1(11Z)/18:1(9Z)/18:4(5Z,9Z,12Z,15Z)) [cytoplasm] + 0.00245778 Triacylglycerol (18:1(9Z)/18:1(11Z)/16:0) [cytoplasm] + 0.00184997 Triacylglycerol (18:1(9Z)/18:1(11Z)/18:0) [cytoplasm] + 0.00277495 Triacylglycerol (18:1(9Z)/18:1(11Z)/18:1(11Z)) [cytoplasm] + 0.00277495 Triacylglycerol (18:1(9Z)/18:1(11Z)/18:1(9Z)) [cytoplasm] + 0.00551905 Triacylglycerol (18:1(9Z)/18:1(11Z)/18:3(5Z,9Z,12Z)) [cytoplasm] + 0.0012591 Triacylglycerol (18:1(9Z)/18:1(11Z)/18:4(5Z,9Z,12Z,15Z)) [cytoplasm] + 0.00245778 Triacylglycerol (18:1(9Z)/18:1(9Z)/16:0) [cytoplasm] + 0.00184997 Triacylglycerol (18:1(9Z)/18:1(9Z)/18:0) [cytoplasm] + 0.00277495 Triacylglycerol (18:1(9Z)/18:1(9Z)/18:1(11Z)) [cytoplasm] + 0.00277495 Triacylglycerol (18:1(9Z)/18:1(9Z)/18:1(9Z)) [cytoplasm] + 0.00551905 Triacylglycerol (18:1(9Z)/18:1(9Z)/18:3(5Z,9Z,12Z)) [cytoplasm] + 0.0012591 Triacylglycerol (18:1(9Z)/18:1(9Z)/18:4(5Z,9Z,12Z,15Z)) [cytoplasm] + 0.0566787 L-Threonine [cytoplasm] + 0.002 L-Tryptophan [cytoplasm] + 0.00134 tetradecanoate (n-C14:0) [chloroplast] + 0.0327408 L-Tyrosine [cytoplasm] + 0.0586156 UTP [cytoplasm] + 0.0724739 L-Valine [cytoplasm] + 5.58219e-08 Violaxanthin [thylakoid] + 0.00134 omega hydroxy tetradecanoate (n-C14:0) [chloroplast] + 4.78474e-08 Zeaxanthin [thylakoid] + 0.0105224 Phosphatidylcholine (18:2(9Z,12Z)/18:3(5Z,9Z,12Z)) [cytoplasm] + 0.00667934 Phosphatidylcholine (18:1(9Z)/18:2(9Z,12Z)) [cytoplasm] + 0.00296133 Phosphatidylcholine (18:1(9Z)/18:1(9Z)) [cytoplasm] + 0.0033547 Phosphatidylcholine (18:0/18:1(9Z)) [cytoplasm] + 0.00707271 Phosphatidylcholine (18:0/18:2(9Z,12Z)) [cytoplasm] + 0.0071978 Phosphatidylcholine (18:0/18:3(5Z,9Z,12Z)) [cytoplasm] + 0.00296133 Phosphatidylcholine (18:1(11Z)/18:1(9Z)) [cytoplasm] + 0.00667934 Phosphatidylcholine (18:1(11Z)/18:2(9Z,12Z)) [cytoplasm] + 0.00680443 Phosphatidylcholine (18:1(11Z)/18:3(5Z,9Z,12Z)) [cytoplasm] + 1.0379e-06 Rhodopsin [chloroplast] → 38.78 ADP [cytoplasm] + 38.78 H+ [cytoplasm] + 38.78 Phosphate [cytoplasm]. Biomass (heterotrophic), no gene assigned. Closed in the default model.

Subsystem: Biomass